# Biosynthesis of nucleotide sugars - Termitidicoccus mucosus
KEGG pathway tmv01250
Organism: Termitidicoccus mucosus (Prokaryotes > Bacteria > Verrucomicrobiota > Termitidicoccus)
The steps and any description are KEGG's general ones. This genome's genes are matched to them by orthology.
Class: Pathway map

[ADP-LDmanHep biosynthesis, sedoheptulose-7P => ADP-LDmanHep (module M00064, complete in this genome)]
Step 1: Sedoheptulose 7-phosphate <=> D-glycero-beta-D-manno-Heptose 7-phosphate (R05645, EC 5.3.1.28). Catalysed by D-sedoheptulose 7-phosphate isomerase: OH491_16235, OH491_17315.
Step 2: D-glycero-beta-D-manno-Heptose 7-phosphate => D-glycero-beta-D-manno-Heptose 1,7-bisphosphate. ATP + D-glycero-beta-D-manno-Heptose 7-phosphate <=> ADP + D-glycero-beta-D-manno-Heptose 1,7-bisphosphate (R05646, EC 2.7.1.167). Catalysed by D-glycero-beta-D-manno-heptose-7-phosphate kinase: OH491_17065.
Step 3: D-glycero-beta-D-manno-Heptose 1,7-bisphosphate => D-glycero-beta-D-manno-Heptose 1-phosphate. D-glycero-beta-D-manno-Heptose 1,7-bisphosphate + H2O <=> D-glycero-beta-D-manno-Heptose 1-phosphate + Orthophosphate (R05647, EC 3.1.3.82). Catalysed by D-glycero-D-manno-heptose 1,7-bisphosphate phosphatase: OH491_25195.
Step 4: D-glycero-beta-D-manno-Heptose 1-phosphate => ADP-D-glycero-beta-D-manno-heptose. ATP + D-glycero-beta-D-manno-Heptose 1-phosphate <=> Diphosphate + ADP-D-glycero-beta-D-manno-heptose (R05644, EC 2.7.7.70). Catalysed by D-glycero-beta-D-manno-heptose 1-phosphate adenylyltransferase: OH491_09865, rfaE2 (OH491_16245).
Step 5: ADP-D-glycero-beta-D-manno-heptose <=> ADP-L-glycero-beta-D-manno-heptose (R05176, EC 5.1.3.20). Catalysed by ADP-L-glycero-D-manno-heptose 6-epimerase: rfaD (OH491_14625), rfaD (OH491_16240).

[CMP-KDO biosynthesis, ribulose-5P => CMP-KDO (module M00063, complete in this genome)]
Step 1: D-Ribulose 5-phosphate => D-Arabinose 5-phosphate. D-Arabinose 5-phosphate <=> D-Ribulose 5-phosphate (R01530, EC 5.3.1.13). Catalysed by arabinose-5-phosphate isomerase: OH491_14650.
Step 2: D-Arabinose 5-phosphate => 3-Deoxy-D-manno-octulosonate 8-phosphate. 3-Deoxy-D-manno-octulosonate 8-phosphate + Orthophosphate <=> Phosphoenolpyruvate + D-Arabinose 5-phosphate + H2O (R03254, EC 2.5.1.55). Catalysed by 2-dehydro-3-deoxyphosphooctonate aldolase (KDO 8-P synthase): kdsA (OH491_17730).
Step 3: 3-Deoxy-D-manno-octulosonate 8-phosphate => 3-Deoxy-D-manno-octulosonate. 3-Deoxy-D-manno-octulosonate 8-phosphate + H2O <=> 3-Deoxy-D-manno-octulosonate + Orthophosphate (R03350, EC 3.1.3.45). Catalysed by 3-deoxy-D-manno-octulosonate 8-phosphate phosphatase (KDO 8-P phosphatase): OH491_14605.
Step 4: 3-Deoxy-D-manno-octulosonate => CMP-3-deoxy-D-manno-octulosonate. CTP + 3-Deoxy-D-manno-octulosonate <=> Diphosphate + CMP-3-deoxy-D-manno-octulosonate (R03351, EC 2.7.7.38). Catalysed by 3-deoxy-manno-octulosonate cytidylyltransferase (CMP-KDO synthetase): kdsB (OH491_17370).

[UDP-GlcNAc biosynthesis, prokaryotes, Fru-6P => UDP-GlcNAc (module M00909, complete in this genome)]
Step 1: D-Fructose 6-phosphate => D-Glucosamine 6-phosphate. L-Glutamine + D-Fructose 6-phosphate <=> L-Glutamate + D-Glucosamine 6-phosphate (R00768, EC 2.6.1.16). Catalysed by glutamine---fructose-6-phosphate transaminase (isomerizing): glmS (OH491_22150).
Step 2: D-Glucosamine 6-phosphate => alpha-D-Glucosamine 1-phosphate. alpha-D-Glucosamine 1-phosphate <=> D-Glucosamine 6-phosphate (R02060, EC 5.4.2.10). Catalysed by phosphoglucosamine mutase: OH491_08085.
Step 3: alpha-D-Glucosamine 1-phosphate => N-Acetyl-alpha-D-glucosamine 1-phosphate. Acetyl-CoA + alpha-D-Glucosamine 1-phosphate <=> CoA + N-Acetyl-alpha-D-glucosamine 1-phosphate (R05332, EC 2.3.1.157). Catalysed by glucosamine-1-phosphate N-acetyltransferase: OH491_08195.
Step 4: N-Acetyl-alpha-D-glucosamine 1-phosphate => UDP-N-acetyl-alpha-D-glucosamine. UTP + N-Acetyl-alpha-D-glucosamine 1-phosphate <=> Diphosphate + UDP-N-acetyl-alpha-D-glucosamine (R00416, EC 2.7.7.23). Catalysed by UDP-N-acetylglucosamine/UDP-N-acetylgalactosamine diphosphorylase: OH491_05515.

[GDP-L-Fuc biosynthesis, GDP-Man => GDP-L-Fuc (module M01016, complete in this genome)]
Step 1: GDP-mannose => GDP-4-dehydro-6-deoxy-D-mannose. GDP-mannose <=> GDP-4-dehydro-6-deoxy-D-mannose + H2O (R00888, EC 4.2.1.47). Catalysed by GDPmannose 4,6-dehydratase: gmd (OH491_02575).
Step 2: GDP-4-dehydro-6-deoxy-D-mannose => GDP-L-fucose. GDP-L-fucose + NADP+ <=> GDP-4-dehydro-6-deoxy-D-mannose + NADPH + H+ (R05692, EC 1.1.1.271). Catalysed by GDP-L-fucose synthase: OH491_02580.

[UDP-GlcA/GalA biosynthesis, UDP-Glc => UDP-GlcA => UDP-GalA (module M00999, complete in this genome)]
Step 1: UDP-glucose => UDP-glucuronate. UDP-glucose + H2O + 2 NAD+ <=> UDP-glucuronate + 2 NADH + 2 H+ (R00286, EC 1.1.1.22). Catalysed by UDPglucose 6-dehydrogenase: OH491_12600.
Step 2: UDP-glucuronate <=> UDP-D-galacturonate (R01385, EC 5.1.3.6). Catalysed by UDP-glucuronate 4-epimerase: OH491_14690.

[CDP-Tyv biosynthesis, Glc-1P => CDP-Par => CDP-Tyv (module M01029, partly present)]
Step 1: D-Glucose 1-phosphate => CDP-glucose. CTP + D-Glucose 1-phosphate <=> Diphosphate + CDP-glucose (R00956, EC 2.7.7.33). Catalysed by glucose-1-phosphate cytidylyltransferase: rfbF (OH491_15995).
Step 2: CDP-glucose => CDP-4-dehydro-6-deoxy-D-glucose. CDP-glucose <=> CDP-4-dehydro-6-deoxy-D-glucose + H2O (R02426, EC 4.2.1.45). Catalysed by CDP-glucose 4,6-dehydratase: rfbG (OH491_16000).
Step 3: CDP-4-dehydro-6-deoxy-D-glucose => CDP-4-dehydro-3,6-dideoxy-D-glucose. CDP-4-dehydro-3,6-dideoxy-D-glucose + NAD+ + H2O <=> CDP-4-dehydro-6-deoxy-D-glucose + NADH + H+ (R03391, EC 1.17.1.1). Catalysed by CDP-4-dehydro-6-deoxyglucose reductase, E1: rfbH (OH491_16005). Alternatively: CDP-4-dehydro-3,6-dideoxy-D-glucose + NADP+ + H2O <=> CDP-4-dehydro-6-deoxy-D-glucose + NADPH + H+ (R03392, EC 1.17.1.1). Catalysed by CDP-4-dehydro-6-deoxyglucose reductase, E1: rfbH.
Step 4: CDP-4-dehydro-3,6-dideoxy-D-glucose => CDP-3,6-dideoxy-D-glucose. Reaction R04265. No gene is listed for this step.
Step 5: CDP-3,6-dideoxy-D-glucose <=> CDP-3,6-dideoxy-D-mannose (R04266, EC 5.1.3.10). Catalysed by CDP-paratose 2-epimerase: OH491_12615, OH491_15965, OH491_15970.

[UDP-Glc biosynthesis, Glc => UDP-Glc (module M00549, partly present)]
Step 1: alpha-D-Glucose => alpha-D-Glucose 6-phosphate. ATP + alpha-D-Glucose <=> ADP + alpha-D-Glucose 6-phosphate (R01786, EC 2.7.1.2). Catalysed by glucokinase: OH491_08965, OH491_17320. Alternatively: Polyphosphate + alpha-D-Glucose <=> Polyphosphate + alpha-D-Glucose 6-phosphate (R02189, EC 2.7.1.63). Catalysed by polyphosphate glucokinase: OH491_21700.
Step 2: alpha-D-Glucose 6-phosphate => D-Glucose 1-phosphate. D-Glucose 1-phosphate <=> alpha-D-Glucose 6-phosphate (R00959, EC 5.4.2.2). Catalysed by phosphoglucomutase: OH491_05510.
Step 3: D-Glucose 1-phosphate => UDP-glucose. Reaction R00289. No gene is listed for this step.

[GDP-D-Rha4N biosynthesis, Fru-6P => GDP-D-Rha4N (module M01006, partly present)]
Step 1: D-Fructose 6-phosphate <=> D-Mannose 6-phosphate. D-Mannose 6-phosphate <=> D-Fructose 6-phosphate (R00772, EC 5.3.1.8). Catalysed by mannose-6-phosphate isomerase: OH491_04485, OH491_09845, OH491_18775.
Step 2: D-Mannose 6-phosphate => D-Mannose 1-phosphate. Reaction R01818. No gene is listed for this step.
Step 3: D-Mannose 1-phosphate => GDP-mannose. GTP + D-Mannose 1-phosphate <=> Diphosphate + GDP-mannose (R00885, EC 2.7.7.13). Catalysed by mannose-1-phosphate guanylyltransferase: OH491_02650.
Step 4: GDP-mannose => GDP-4-dehydro-6-deoxy-D-mannose. Reaction R00888 (gmd), as in step 1 of module M01016.
Step 5: GDP-4-dehydro-6-deoxy-D-mannose => GDP-4-amino-4,6-dideoxy-alpha-D-mannose. Reaction R10460. No gene is listed for this step.

[dTDP-L-Rha biosynthesis, Glc-1P => dTDP-L-Rha (module M00793, partly present)]
Step 1: D-Glucose 1-phosphate => dTDP-glucose. dTTP + D-Glucose 1-phosphate <=> Diphosphate + dTDP-glucose (R02328, EC 2.7.7.24). Catalysed by glucose-1-phosphate thymidylyltransferase: rfbA (OH491_15915).
Step 2: dTDP-glucose => dTDP-4-oxo-6-deoxy-D-glucose. dTDP-glucose <=> dTDP-4-oxo-6-deoxy-D-glucose + H2O (R06513, EC 4.2.1.46). Catalysed by dTDP-glucose 4,6-dehydratase: rfbB (OH491_15905).
Step 3: dTDP-4-oxo-6-deoxy-D-glucose => dTDP-4-dehydro-beta-L-rhamnose. Reaction R06514. No gene is listed for this step.
Step 4: dTDP-4-dehydro-beta-L-rhamnose => dTDP-L-rhamnose. Reaction R02777. No gene is listed for this step.

[GDP-DDmanHep biosynthesis, sedoheptulose-7P => GDP-DDmanHep (module M01028, partly present)]
Step 1: Sedoheptulose 7-phosphate <=> D-glycero-alpha-D-manno-Heptose 7-phosphate (R09769, EC 5.3.1.28). Catalysed by D-sedoheptulose 7-phosphate isomerase: OH491_16235, OH491_17315.
Step 2: D-glycero-alpha-D-manno-Heptose 7-phosphate => D-glycero-alpha-D-manno-Heptose 1,7-bisphosphate. Reaction R09770. No gene is listed for this step.
Step 3: D-glycero-alpha-D-manno-Heptose 1,7-bisphosphate => D-glycero-alpha-D-manno-Heptose 1-phosphate. D-glycero-alpha-D-manno-Heptose 1,7-bisphosphate + H2O <=> D-glycero-alpha-D-manno-Heptose 1-phosphate + Orthophosphate (R09771, EC 3.1.3.83). Catalysed by D-glycero-D-manno-heptose 1,7-bisphosphate phosphatase: OH491_25195.
Step 4: D-glycero-alpha-D-manno-Heptose 1-phosphate => GDP-D-glycero-alpha-D-manno-heptose. Reaction R09772. No gene is listed for this step.

[Further reactions]
- UDP-N-acetyl-alpha-D-glucosamine => UDP-N-acetyl-3-(1-carboxyvinyl)-D-glucosamine. Phosphoenolpyruvate + UDP-N-acetyl-alpha-D-glucosamine <=> UDP-N-acetyl-3-(1-carboxyvinyl)-D-glucosamine + Orthophosphate (R00660, EC 2.5.1.7). Catalysed by UDP-N-acetylglucosamine 1-carboxyvinyltransferase: OH491_21475.
- N-Acetyl-alpha-D-galactosamine 1-phosphate => UDP-N-acetyl-D-galactosamine. UTP + N-Acetyl-alpha-D-galactosamine 1-phosphate <=> Diphosphate + UDP-N-acetyl-D-galactosamine (R10183, EC 2.7.7.83). Catalysed by UDP-N-acetylglucosamine/UDP-N-acetylgalactosamine diphosphorylase: OH491_05515.
- UDP-glucuronate => UDP-D-xylose. UDP-glucuronate <=> UDP-D-xylose + CO2 (R01384, EC 4.1.1.35). Catalysed by UDP-glucuronate decarboxylase: OH491_12960.
- alpha-D-Galactose => alpha-D-Galactose 1-phosphate. ATP + alpha-D-Galactose <=> ADP + alpha-D-Galactose 1-phosphate (R01092, EC 2.7.1.6). Catalysed by galactokinase: galK (OH491_15460).
- UDP-glucose <=> UDP-alpha-D-galactose (R00291, EC 5.1.3.2). Catalysed by UDP-glucose 4-epimerase: galE (OH491_25420).
- D-Glucose 1-phosphate => ADP-glucose. ATP + D-Glucose 1-phosphate <=> Diphosphate + ADP-glucose (R00948, EC 2.7.7.27). Catalysed by glucose-1-phosphate adenylyltransferase: OH491_22155.
- alpha-D-Glucose 6-phosphate <=> D-Fructose 6-phosphate (R13199, EC 5.3.1.9). Catalysed by glucose-6-phosphate isomerase: OH491_02790.
- D-Fructose => D-Fructose 6-phosphate. ATP + D-Fructose <=> ADP + D-Fructose 6-phosphate (R00760, EC 2.7.1.4). Catalysed by fructokinase: OH491_05620.

[Modules complete in this genome]
- CMP-KDO biosynthesis, ribulose-5P => CMP-KDO (M00063)
- ADP-LDmanHep biosynthesis, sedoheptulose-7P => ADP-LDmanHep (M00064)
- UDP-GlcNAc biosynthesis, prokaryotes, Fru-6P => UDP-GlcNAc (M00909)
- GDP-L-Fuc biosynthesis, GDP-Man => GDP-L-Fuc (M01016)
- UDP-GlcA/GalA biosynthesis, UDP-Glc => UDP-GlcA => UDP-GalA (M00999)
